De Novo Triacylglycerol Biosynthesis TG(18:0/18:3(9Z,12Z,15Z)/20:4(5Z,8Z,11Z,14Z)) (SMP0086094, PW087113)

Organism: Caenorhabditis elegans
Category: Metabolic

Steps
1. NADH + Dihydroxyacetone phosphate + Hydrogen Ion => NAD + Glycerol 3-phosphate; catalysed by Glycerol-3-phosphate dehydrogenase [NAD(+)], cytoplasmic (gpdh-2)
2. Stearoyl-CoA + Glycerol 3-phosphate => Coenzyme A + LPA(18:0/0:0); catalysed by Probable glycerol-3-phosphate acyltransferase, mitochondrial (acl-6)
3. Transport: LPA(18:0/0:0) [Mitochondrial Outer Membrane] => LPA(18:0/0:0) [Endoplasmic Reticulum Membrane]
4. LPA(18:0/0:0) + alpha-Linolenoyl-CoA => Coenzyme A + PA(18:0/18:3(9Z,12Z,15Z)); catalysed by Putative 1-acyl-sn-glycerol-3-phosphate acyltransferase acl-1 (acl-1)
5. PA(18:0/18:3(9Z,12Z,15Z)) + Water => DG(18:0/18:3(9Z,12Z,15Z)/0:0) + Phosphate; catalysed by LiPIN (Mammalian lipodystrophy associated) homolog (lpin-1)
6. DG(18:0/18:3(9Z,12Z,15Z)/0:0) + Arachidonyl-CoA => Coenzyme A + TG(18:0/18:3(9Z,12Z,15Z)/20:4(5Z,8Z,11Z,14Z)); catalysed by O-acyltransferase (mboa-2)

Linked pathways
Glycolysis via Dihydroxyacetone phosphate

Proteins
Probable glycerol-3-phosphate dehydrogenase 2 (gpdh-2, P34517); O-acyltransferase (mboa-2, Q9NCE1); LiPIN (Mammalian lipodystrophy associated) homolog (lpin-1, Q9XXT5); Putative 1-acyl-sn-glycerol-3-phosphate acyltransferase acl-1 (acl-1, Q93841); Probable glycerol-3-phosphate acyltransferase, mitochondrial (acl-6, Q22949)

Metabolites
Arachidonyl-CoA; Coenzyme A; DG(18:0/18:3(9Z,12Z,15Z)/0:0); Dihydroxyacetone phosphate; Glycerol 3-phosphate; Hydrogen Ion; LPA(18:0/0:0); NAD; NADH; PA(18:0/18:3(9Z,12Z,15Z)); Phosphate; Stearoyl-CoA; TG(18:0/18:3(9Z,12Z,15Z)/20:4(5Z,8Z,11Z,14Z)); Water; alpha-Linolenoyl-CoA

Description
A triglyceride (TG, triacylglycerol, TAG, or triacylglyceride) is an ester derived from glycerol and three fatty acids. Triglycerides are the main constituents of body fat in humans and other animals, as well as vegetable fat (Wikipedia). De novo biosynthesis of triglycerides is also known as the phosphatidic acid pathway. All membrane-localized enzymes are coloured dark green in the image. First, dihydroxyacetone phosphate (or glycerone phosphate) from glycolysis is used by the cytoplasmic enzyme glycerol-3-phosphate dehydrogenase [NAD(+)] to synthesize sn-glycerol 3-phosphate. Second, the mitochondrial outer membrane enzyme glycerol-3-phosphate acyltransferase esterifies an acyl-group to the sn-1 position of sn-glycerol 3-phosphate to form 1-acyl-sn-glycerol 3-phosphate (lysophosphatidic acid or LPA). The next three steps are localized to the endoplasmic reticulum membrane. The enzyme 1-acyl-sn-glycerol-3-phosphate acyltransferase converts LPA into phosphatidic acid (1,2-diacyl-sn-glycerol 3-phosphate) by esterifying an acyl-group to the sn-2 position of the glycerol backbone. Next, phosphatidate phosphatase catalyzes the conversion of phosphatidic acid into diacylglycerol. Last, the enzyme diacylglycerol O-acyltransferase synthesizes triacylglycerol from diacylglycerol and a fatty acyl-CoA.